MetaCyc:phylloquinol biosynthesis in an organism or community that the file does not name
Subsystem of Model Exported from COBRA Toolbox (emilpaulitz/PCM), a genome-scale metabolic model of an organism or community that the file does not name. It holds 3 reactions and 3 genes.

reaction | equation | compartment | EC | gene rule | PMID
R12255: phytyl-diphosphate:2-carboxy-1,4-naphthoquinone phytyltransferase | [PR010401] Phytyl_diphosphate + 2-Carboxy-1,4-naphthoquinone -> CO2, carbon dioxide + Diphosphate, Pyrophosphate + 2-Phytyl-1,4-naphthoquinone | chloroplast | 2.5.1.130 | At1g60600 | -
R11061: NADPH:demethylphylloquinone oxidoreductase | NADPH + H+, proton + 2-Phytyl-1,4-naphthoquinone <-> NADP+ + Demethylphylloquinol | chloroplast | 1.6.5.12 | At5g08740 | -
R04994: S-adenosyl-L-methionine:2-phytyl-1,4-naphthoquinol C-methyltransferase | S-Adenosylmethionine + Demethylphylloquinol <-> Adenosylhomocysteine + H+, proton + Phylloquinol | chloroplast | 2.1.1.329 | At1g23360 | -